1527607.0 (lanl/friendlyNets): One carbon pool by folate
Organism: Oryzisolibacter propanilivorax
8 reactions and 8 genes.
The model file names no subsystems; reactions are grouped by the subsystem or pathway that their identifiers have in BiGG, VMH, KEGG or MetaCyc, so a group may be only a fragment of its pathway.

1. 5-methyltetrahydrofolate:NADP+ oxidoreductase, EC 1.5.1.20
   5-Methyltetrahydrofolate + NADP <=> 5-10-Methylenetetrahydrofolate + NADPH + H+  (cytosol)
   Genes: SDM29443.1

2. 5,10-methylenetetrahydrofolate:NADP+ oxidoreductase, EC 1.5.1.5
   NADP + 5-10-Methylenetetrahydrofolate <=> 5-10-Methenyltetrahydrofolate + NADPH  (cytosol)
   Genes: SDM38193.1

3. 5,10-Methenyltetrahydrofolate 5-hydrolase(decyclizing), EC 3.5.4.9
   H2O + 5-10-Methenyltetrahydrofolate <=> H+ + 10-Formyltetrahydrofolate  (cytosol)
   Genes: SDM38193.1

4. rxn03005, EC 2.1.2.2
   N-Formyl-GAR + 2 H+ + Tetrahydrofolate <=> GAR + H2O + 5-10-Methenyltetrahydrofolate  (cytosol)
   Genes: SDM49457.1

5. S-Aminomethyldihydrolipoylprotein:(6S)-tetrahydrofolate aminomethyltransferase (ammonia-forming), EC 2.1.2.10
   H2O + 5-10-Methenyltetrahydrofolate <=> H+ + 5-Formyltetrahydrofolate  (cytosol)
   Genes: SDM61104.1

6. 5-Formyltetrahydrofolate cyclo-ligase (ADP-forming), EC 6.3.3.2
   5-Formyltetrahydrofolate + ATP => ADP + Phosphate + 5-10-Methenyltetrahydrofolate  (cytosol)
   Genes: SDM31515.1

7. 5,6,7,8-Tetrahydrofolate:NADP+ oxidoreductase, EC 1.5.1.3
   NADP + Tetrahydrofolate <=> NADPH + H+ + Dihydrofolate  (cytosol)
   Genes: SDM31719.1 or SDM31231.1 or SDL91576.1

8. Dihydrofolate:NADP+ oxidoreductase, EC 1.5.1.3
   Dihydrofolate + NADP <=> Folate + NADPH + H+  (cytosol)
   Genes: SDM31719.1 or SDM31231.1 or SDL91576.1